One subsystem of S1SBMLmodel (Ilchaffurin/Cobrapy_analysis_internship), a genome-scale metabolic model of Homo sapiens: 9 reactions and 10 genes.

1. ME2m (S)-Malate + NADP+ --> Pyruvate + CO2 + NADPH + H+, EC 1.1.1.40
   NADP + (S)-Malate -> NADPH + Pyruvate + CO2  (mitochondrion)
   Genes: ME3

2. PCm ATP + Pyruvate + HCO3- --> ADP + Orthophosphate + Oxaloacetate, EC 6.4.1.1
   ATP + Pyruvate + HCO3- -> H + ADP + Orthophosphate + Oxaloacetate  (mitochondrion)
   Genes: PC

3. PEPCKm GTP + Oxaloacetate --> GDP + Phosphoenolpyruvate + CO2, EC 4.1.1.32
   Oxaloacetate + GTP -> CO2 + Phosphoenolpyruvate + GDP  (mitochondrion)
   Genes: PCK2

4. r0081 L-Alanine + 2-Oxoglutarate --> Pyruvate + L-Glutamate, EC 2.6.1.2
   2-Oxoglutarate + L-Alanine <-> Pyruvate + L-Glutamate  (mitochondrion)
   Genes: GPT2

5. ME1m (S)-malate + NAD+ = pyruvate + CO(2) + NADH., EC 1.1.1.38
   NAD + (S)-Malate -> NADH + Pyruvate + CO2  (mitochondrion)
   Genes: ME2

6. ACITLm MitoCore ATP + Citrate + CoA --> ADP + Orthophosphate + Acetyl-CoA + Oxaloacetate, EC 2.3.3.8
   ATP + CoA + Citrate -> ADP + Orthophosphate + Acetyl-CoA + Oxaloacetate  (mitochondrion)
   Genes: ACLY

7. NDPK1m ATP + GDP --> ADP + GTP, EC 2.7.4.6
   ATP + GDP <-> ADP + GTP  (mitochondrion)
   Genes: NME4

8. NNT MitoCore NADP+ + NADH --> NADPH + NAD+, EC 1.6.1.2
   NADP [mitochondrion] + NADH [mitochondrion] + H [cytosol] + Proton Motive Force [cytosol] -> NADPH [mitochondrion] + NAD [mitochondrion] + H [mitochondrion] + Proton Motive Force [mitochondrion]
   Genes: NNT

9. ADK1m ATP + AMP --> 2 ADP, EC 2.7.4.3
   ATP + AMP <-> 2 ADP  (mitochondrion)
   Genes: AK2 or AK3

Subsystem: TCA cycle periphery